A KEGG organism pathway
Organism: Clostridioides difficile 630Derm (Prokaryotes > Bacteria > Clostridia > Clostridioides) (part 2 of 2)
Genes are placed on KEGG's reference pathway by orthology. The organism may not use every step.

Further reactions:
Acetyl-CoA <=> Malonyl-CoA. ATP + Acetyl-CoA + HCO3- <=> ADP + Orthophosphate + Malonyl-CoA (R00742, EC 6.4.1.2). Catalysed by acetyl-CoA carboxylase, biotin carboxylase subunit: accC (CD630DERM_19380); acetyl-CoA carboxylase carboxyl transferase subunit alpha: accA (CD630DERM_19360); acetyl-CoA carboxylase carboxyl transferase subunit beta: accD (CD630DERM_19370); acetyl-CoA carboxylase biotin carboxyl carrier protein: accB (CD630DERM_19390).
Acetaldehyde <=> Acetate. Acetaldehyde + NAD+ + H2O <=> Acetate + NADH + H+ (R00710, EC 1.2.1.3). Catalysed by aldehyde dehydrogenase (NAD+): aldH (CD630DERM_22060).
Malonyl-CoA <=> Dodecanoyl-[acyl-carrier protein]. Malonyl-CoA + Acetyl-CoA <=> Dodecanoyl-[acyl-carrier protein] (R11671). Catalysed by 3-oxoacyl-[acyl-carrier protein] reductase: fabG (CD630DERM_11820), fabG (CD630DERM_25770); [acyl-carrier-protein] S-malonyltransferase: fabD.
L-Aspartate <=> Oxaloacetate. L-Aspartate + 2-Oxoglutarate <=> Oxaloacetate + L-Glutamate (R00355, EC 2.6.1.1). Catalysed by aspartate aminotransferase: aspC, aspB; aspartate aminotransferase: CD630DERM_28280.
Pyruvate <=> Phosphoenolpyruvate. ATP + Pyruvate <=> ADP + Phosphoenolpyruvate (R00200, EC 2.7.1.40). Catalysed by pyruvate kinase: pyk (CD630DERM_33940).
Pyruvate <=> Acetyl-CoA. Pyruvate + CoA + NAD+ <=> Acetyl-CoA + CO2 + NADH + H+ (R00209, EC 1.2.1.104). Catalysed by dihydrolipoyl dehydrogenase: acoL, CD630DERM_07230; pyruvate dehydrogenase E2 component (dihydrolipoyllysine-residue acetyltransferase): acoC (CD630DERM_00380).
Pyruvate <=> Acetyl-CoA. 2 Reduced ferredoxin + Acetyl-CoA + CO2 + 2 H+ <=> 2 Oxidized ferredoxin + Pyruvate + CoA (R01196, EC 1.2.7.1, 1.2.7.11). Catalysed by 2-oxoglutarate/2-oxoacid ferredoxin oxidoreductase subunit alpha: CD630DERM_01160, CD630DERM_21990, CD630DERM_24290; 2-oxoglutarate/2-oxoacid ferredoxin oxidoreductase subunit beta: CD630DERM_01170, CD630DERM_21980, CD630DERM_24280; pyruvate-ferredoxin/flavodoxin oxidoreductase: pfo (CD630DERM_26820).
(S)-4-Hydroxymandelate <=> 4-Hydroxyphenylglyoxylate. (S)-4-Hydroxymandelate + Oxygen <=> 4-Hydroxyphenylglyoxylate + Hydrogen peroxide (R06633, EC 1.1.3.46). Catalysed by 4-hydroxymandelate oxidase: CD630DERM_12630, CD630DERM_23870.
L-Tyrosine <=> 3-(4-Hydroxyphenyl)pyruvate. L-Tyrosine + 2-Oxoglutarate <=> 3-(4-Hydroxyphenyl)pyruvate + L-Glutamate (R00734, EC 2.6.1.1, 2.6.1.57, 2.6.1.9). Catalysed by aspartate aminotransferase: aspC, aspB; histidinol-phosphate aminotransferase: hisC; aromatic-amino-acid transaminase: CD630DERM_23820; aspartate aminotransferase: CD630DERM_28280.
Dimethylallyl diphosphate <=> tRNA containing 6-isopentenyladenosine. Dimethylallyl diphosphate + tRNA adenine <=> Diphosphate + tRNA containing 6-isopentenyladenosine (R01122, EC 2.5.1.75). Catalysed by tRNA dimethylallyltransferase: miaA (CD630DERM_19750).
Dimethylallyl diphosphate <=> 1-Hydroxy-2-methyl-2-butenyl 4-diphosphate. Dimethylallyl diphosphate + 2 Oxidized ferredoxin + H2O <=> 1-Hydroxy-2-methyl-2-butenyl 4-diphosphate + 2 Reduced ferredoxin + 2 H+ (R08210, EC 1.17.7.4). Catalysed by 4-hydroxy-3-methylbut-2-en-1-yl diphosphate reductase: ispH.
Menaquinone <=> Menaquinol. Menaquinone + H+ + NADH <=> Menaquinol + NAD+ (R02964, EC 1.6.5.2). Catalysed by NAD(P)H dehydrogenase (quinone): CD630DERM_08100, wrbA (CD630DERM_14580).
Phylloquinol <=> Phylloquinone. Phylloquinone + NADH + H+ <=> Phylloquinol + NAD+ (R03816, EC 1.6.5.2). Catalysed by NAD(P)H dehydrogenase (quinone): CD630DERM_08100, wrbA.
2-Oxoglutarate <=> Succinyl-CoA. 2 Reduced ferredoxin + Succinyl-CoA + CO2 + 2 H+ <=> 2 Oxidized ferredoxin + 2-Oxoglutarate + CoA (R01197, EC 1.2.7.11, 1.2.7.3). Catalysed by 2-oxoglutarate/2-oxoacid ferredoxin oxidoreductase subunit alpha: CD630DERM_01160, CD630DERM_21990, CD630DERM_24290; 2-oxoglutarate/2-oxoacid ferredoxin oxidoreductase subunit beta: CD630DERM_01170, CD630DERM_21980, CD630DERM_24280; 2-oxoglutarate ferredoxin oxidoreductase subunit delta: CD630DERM_01150, CD630DERM_21991, CD630DERM_24291; 2-oxoglutarate ferredoxin oxidoreductase subunit gamma: CD630DERM_01180, CD630DERM_21970, CD630DERM_24270.
2-Oxoglutarate <=> Succinyl-CoA. 2-Oxoglutarate + CoA + NAD+ <=> Succinyl-CoA + CO2 + NADH + H+ (R08549, EC 1.2.1.105). Catalysed by dihydrolipoyl dehydrogenase: acoL, CD630DERM_07230.
L-Glutamate <=> 2-Oxoglutarate. 2 L-Glutamate + NADP+ <=> L-Glutamine + 2-Oxoglutarate + NADPH + H+ (R00114, EC 1.4.1.13). Catalysed by glutamate synthase (NADPH) small chain: aspB1 (CD630DERM_15370).
L-Glutamate <=> N-Acetyl-L-glutamate. Acetyl-CoA + L-Glutamate <=> CoA + N-Acetyl-L-glutamate (R00259, EC 2.3.1.1). Catalysed by glutamate N-acetyltransferase / amino-acid N-acetyltransferase: argJ (CD630DERM_20330).
N-Acetyl-L-glutamate <=> N-Acetyl-L-glutamate 5-phosphate. ATP + N-Acetyl-L-glutamate <=> ADP + N-Acetyl-L-glutamate 5-phosphate (R02649, EC 2.7.2.8). Catalysed by acetylglutamate kinase: argB (CD630DERM_20320).
Uroporphyrinogen I <=> Coproporphyrinogen I. Uroporphyrinogen I <=> Coproporphyrinogen I + 4 CO2 (R04972, EC 4.1.1.37). Catalysed by uroporphyrinogen decarboxylase: hemE.
3-Phospho-D-glycerate <=> 3-Phospho-D-glyceroyl phosphate. ATP + 3-Phospho-D-glycerate <=> ADP + 3-Phospho-D-glyceroyl phosphate (R01512, EC 2.7.2.3). Catalysed by phosphoglycerate kinase: pgk (CD630DERM_31730).
3-Phospho-D-glycerate <=> 3-Phosphonooxypyruvate. 3-Phospho-D-glycerate + NAD+ <=> 3-Phosphonooxypyruvate + NADH + H+ (R01513, EC 1.1.1.95). Catalysed by D-3-phosphoglycerate dehydrogenase / 2-oxoglutarate reductase: serA (CD630DERM_09950).
L-Serine <=> Pyruvate. L-Serine <=> Pyruvate + Ammonia (R00220, EC 4.3.1.17, 4.3.1.19). Catalysed by L-serine dehydratase: sdaB (CD630DERM_32220); threonine dehydratase: tdcB (CD630DERM_25140).
L-Serine <=> O-Phospho-L-serine. O-Phospho-L-serine + H2O <=> L-Serine + Orthophosphate (R00582, EC 3.1.3.3). Catalysed by phosphoserine phosphatase: CD630DERM_02410; phosphoserine phosphatase: CD630DERM_18140.
L-Cystathionine <=> L-Homocysteine. L-Cystathionine + H2O <=> L-Homocysteine + Ammonia + Pyruvate (R01286, EC 4.4.1.13). Catalysed by cysteine-S-conjugate beta-lyase: CD630DERM_24840, CD630DERM_26960, CD630DERM_27330, malY (CD630DERM_30290), CD630DERM_34410.
L-Homocysteine <=> L-Methionine. 5-Methyltetrahydrofolate + L-Homocysteine <=> Tetrahydrofolate + L-Methionine (R00946, EC 2.1.1.13). Catalysed by 5-methyltetrahydrofolate--homocysteine methyltransferase: CD630DERM_35960.
2-(2'-Methylthio)ethylmalic acid <=> 3-(2'-Methylthio)ethylmalic acid (R08620, EC 4.2.1.170). Catalysed by 3-isopropylmalate/(R)-2-methylmalate dehydratase large subunit: leuC.
D-Glycerate <=> 2-Phospho-D-glycerate. D-Glycerate + ATP <=> 2-Phospho-D-glycerate + ADP (R08572, EC 2.7.1.165). Catalysed by glycerate 2-kinase: garK (CD630DERM_30840).
2-Phospho-D-glycerate <=> Phosphoenolpyruvate. 2-Phospho-D-glycerate <=> Phosphoenolpyruvate + H2O (R00658, EC 4.2.1.11). Catalysed by enolase 1/2/3: eno (CD630DERM_31700).
2-Phospho-D-glycerate <=> 3-Phospho-D-glycerate (R01518, EC 5.4.2.12). Catalysed by 2,3-bisphosphoglycerate-independent phosphoglycerate mutase: gpmI (CD630DERM_31710).
Ammonia <=> L-Glutamine. L-Glutamine + H2O <=> L-Glutamate + Ammonia (R00256, EC 3.5.1.2, 6.3.5.5). Catalysed by glutaminase: glsA (CD630DERM_05580); carbamoyl-phosphate synthase large subunit: carB1, carB2; carbamoyl-phosphate synthase small subunit: carA, carA1.
L-Proline <=> (S)-1-Pyrroline-5-carboxylate. L-Proline + NAD+ <=> (S)-1-Pyrroline-5-carboxylate + NADH + H+ (R01248, EC 1.5.1.2). Catalysed by pyrroline-5-carboxylate reductase: proC (CD630DERM_14950), proC1 (CD630DERM_32810).
L-Proline <=> (S)-1-Pyrroline-5-carboxylate. L-Proline + NADP+ <=> (S)-1-Pyrroline-5-carboxylate + NADPH + H+ (R01251, EC 1.5.1.2). Catalysed by pyrroline-5-carboxylate reductase: proC, proC1.
ATP + Glycerol <=> ADP + sn-Glycerol 3-phosphate (R00847, EC 2.7.1.30). Catalysed by glycerol kinase: glpK1 (CD630DERM_07410), glpK2 (CD630DERM_13820).
Links D-Glyceraldehyde and D-Glycerate. D-Glyceraldehyde + NAD+ + H2O <=> D-Glycerate + NADH + H+ (R01752, EC 1.2.1.3). Catalysed by aldehyde dehydrogenase (NAD+): aldH.
Phosphatidate <=> CDP-diacylglycerol. CTP + Phosphatidate <=> Diphosphate + CDP-diacylglycerol (R01799, EC 2.7.7.41). Catalysed by phosphatidate cytidylyltransferase: cdsA (CD630DERM_21350).
Phosphatidate <=> 1-Acyl-sn-glycerol 3-phosphate. Phosphatidate + CoA <=> 1-Acyl-sn-glycerol 3-phosphate + Acyl-CoA (R02241, EC 2.3.1.51). Catalysed by 1-acyl-sn-glycerol-3-phosphate acyltransferase: CD630DERM_17230, CD630DERM_18170.
1,2-Diacyl-sn-glycerol <=> Phosphatidate. ATP + 1,2-Diacyl-sn-glycerol <=> ADP + Phosphatidate (R02240, EC 2.7.1.107). Catalysed by diacylglycerol kinase (ATP): CD630DERM_24390; diacylglycerol kinase (ATP): CD630DERM_20600.
N-Acetyl-L-glutamate 5-semialdehyde <=> N-Acetyl-L-glutamate 5-phosphate. N-Acetyl-L-glutamate 5-semialdehyde + Orthophosphate + NADP+ <=> N-Acetyl-L-glutamate 5-phosphate + NADPH + H+ (R03443, EC 1.2.1.38). Catalysed by N-acetyl-gamma-glutamyl-phosphate reductase: argC (CD630DERM_20340).
S-Adenosylmethioninamine + Putrescine <=> Spermidine. S-Adenosylmethioninamine + Putrescine <=> 5'-Methylthioadenosine + Spermidine (R01920, EC 2.5.1.16). Catalysed by spermidine synthase: speE (CD630DERM_08900).
sn-Glycerol 3-phosphate <=> Glycerone phosphate. sn-Glycerol 3-phosphate + NAD+ <=> Glycerone phosphate + NADH + H+ (R00842, EC 1.1.1.94). Catalysed by glycerol-3-phosphate dehydrogenase (NAD(P)+): gpsA (CD630DERM_26300).
sn-Glycerol 3-phosphate <=> Glycerone phosphate. sn-Glycerol 3-phosphate + NADP+ <=> Glycerone phosphate + NADPH + H+ (R00844, EC 1.1.1.94). Catalysed by glycerol-3-phosphate dehydrogenase (NAD(P)+): gpsA.
sn-Glycerol 3-phosphate <=> 1-Acyl-sn-glycerol 3-phosphate. Acyl phosphate + sn-Glycerol 3-phosphate <=> 1-Acyl-sn-glycerol 3-phosphate + Orthophosphate (R12241, EC 2.3.1.275). Catalysed by acyl phosphate:glycerol-3-phosphate acyltransferase: CD630DERM_26310.
D-Ribulose 5-phosphate <=> D-Xylulose 5-phosphate (R01529, EC 5.1.3.1). Catalysed by ribulose-phosphate 3-epimerase: rpe (CD630DERM_23190), rpe1 (CD630DERM_25750).
D-Fructose 6-phosphate <=> D-Fructose 1,6-bisphosphate. ATP + D-Fructose 6-phosphate <=> ADP + D-Fructose 1,6-bisphosphate (R00756, EC 2.7.1.11). Catalysed by 6-phosphofructokinase 1: pfkA (CD630DERM_33950); ATP-dependent phosphofructokinase / diphosphate-dependent phosphofructokinase: CD630DERM_31100.
D-Fructose 1,6-bisphosphate <=> Glycerone phosphate + D-Glyceraldehyde 3-phosphate (R01068, EC 4.1.2.13). Catalysed by fructose-bisphosphate aldolase, class II: fba (CD630DERM_04030), CD630DERM_31350.
D-Glyceraldehyde 3-phosphate <=> Glycerone phosphate (R01015, EC 5.3.1.1). Catalysed by triosephosphate isomerase (TIM): tpi (CD630DERM_31720).
D-Glyceraldehyde 3-phosphate <=> 3-Phospho-D-glyceroyl phosphate. D-Glyceraldehyde 3-phosphate + Orthophosphate + NAD+ <=> 3-Phospho-D-glyceroyl phosphate + NADH + H+ (R01061, EC 1.2.1.12, 1.2.1.59). Catalysed by glyceraldehyde 3-phosphate dehydrogenase (phosphorylating): gapA (CD630DERM_31740); glyceraldehyde-3-phosphate dehydrogenase (NAD(P)+) (phosphorylating): gapB (CD630DERM_17670).
D-Glyceraldehyde 3-phosphate <=> 3-Phospho-D-glyceroyl phosphate. D-Glyceraldehyde 3-phosphate + Orthophosphate + NADP+ <=> 3-Phospho-D-glyceroyl phosphate + NADPH + H+ (R01063, EC 1.2.1.59). Catalysed by glyceraldehyde-3-phosphate dehydrogenase (NAD(P)+) (phosphorylating): gapB.
D-Glyceraldehyde 3-phosphate + D-Fructose 6-phosphate <=> D-Erythrose 4-phosphate + D-Xylulose 5-phosphate. D-Fructose 6-phosphate + D-Glyceraldehyde 3-phosphate <=> D-Erythrose 4-phosphate + D-Xylulose 5-phosphate (R01067, EC 2.2.1.1). Catalysed by transketolase: tkt' (CD630DERM_23210), tkt1 (CD630DERM_23220), tkt2 (CD630DERM_34590), tkt3 (CD630DERM_34600).
D-Glyceraldehyde 3-phosphate + Sedoheptulose 7-phosphate <=> D-Xylulose 5-phosphate + D-Ribose 5-phosphate. Sedoheptulose 7-phosphate + D-Glyceraldehyde 3-phosphate <=> D-Ribose 5-phosphate + D-Xylulose 5-phosphate (R01641, EC 2.2.1.1). Catalysed by transketolase: tkt', tkt1, tkt2, tkt3.
D-Ribose 5-phosphate <=> 5-Phospho-alpha-D-ribose 1-diphosphate. ATP + D-Ribose 5-phosphate <=> AMP + 5-Phospho-alpha-D-ribose 1-diphosphate (R01049, EC 2.7.6.1). Catalysed by ribose-phosphate pyrophosphokinase: prs (CD630DERM_35140).
D-Ribose 5-phosphate <=> D-Ribulose 5-phosphate (R01056, EC 5.3.1.6). Catalysed by ribose 5-phosphate isomerase B: rpiB1 (CD630DERM_23200), rpiB2 (CD630DERM_34800).
D-Glyceraldehyde 3-phosphate + Sedoheptulose 7-phosphate <=> D-Erythrose 4-phosphate + D-Fructose 6-phosphate. Sedoheptulose 7-phosphate + D-Glyceraldehyde 3-phosphate <=> D-Erythrose 4-phosphate + D-Fructose 6-phosphate (R08575, EC 2.2.1.2). Catalysed by transaldolase: tal (CD630DERM_23290).
D-Fructose 6-phosphate <=> D-Fructose 1,6-bisphosphate. D-Fructose 1,6-bisphosphate + H2O <=> D-Fructose 6-phosphate + Orthophosphate (R00762, EC 3.1.3.11). Catalysed by fructose-1,6-bisphosphatase III: fbp (CD630DERM_11910).
D-Fructose 6-phosphate <=> D-Fructose 1,6-bisphosphate. Diphosphate + D-Fructose 6-phosphate <=> Orthophosphate + D-Fructose 1,6-bisphosphate (R00764, EC 2.7.1.90). Catalysed by ATP-dependent phosphofructokinase / diphosphate-dependent phosphofructokinase: CD630DERM_31100.
L-2-Aminoadipate <=> 2-Oxoadipate. L-2-Aminoadipate + 2-Oxoglutarate <=> 2-Oxoadipate + L-Glutamate (R01939, EC 2.6.1.39). Catalysed by 2-aminoadipate transaminase: CD630DERM_24240, CD630DERM_36640.
2-Oxoadipate <=> Glutaryl-CoA. 2-Oxoadipate + CoA + NAD+ <=> Glutaryl-CoA + CO2 + NADH + H+ (R01933, EC 1.2.1.-). Catalysed by dihydrolipoyl dehydrogenase: acoL, CD630DERM_07230.
S-Adenosyl-L-methionine <=> S-Adenosylmethioninamine. S-Adenosyl-L-methionine + H+ <=> S-Adenosylmethioninamine + CO2 (R00178, EC 4.1.1.50). Catalysed by S-adenosylmethionine decarboxylase: speH (CD630DERM_08890).
L-Arginine <=> Agmatine. L-Arginine <=> Agmatine + CO2 (R00566, EC 4.1.1.19). Catalysed by arginine decarboxylase: speA (CD630DERM_08880), CD630DERM_35510.
Agmatine <=> Putrescine. Agmatine + H2O <=> Putrescine + Urea (R01157, EC 3.5.3.11). Catalysed by agmatinase: speB (CD630DERM_08910).
Prephenate <=> 3-(4-Hydroxyphenyl)pyruvate. Prephenate + NAD+ <=> 3-(4-Hydroxyphenyl)pyruvate + CO2 + NADH + H+ (R01728, EC 1.3.1.12). Catalysed by prephenate dehydrogenase: tyrC (CD630DERM_18390).
Isocitrate <=> 2-Oxoglutarate. Isocitrate + NAD+ <=> 2-Oxoglutarate + CO2 + NADH + H+ (R00709, EC 1.1.1.41). Catalysed by isocitrate dehydrogenase (NAD+): icd (CD630DERM_08340).
(S)-Malate <=> Fumarate. (S)-Malate <=> Fumarate + H2O (R01082, EC 4.2.1.2). Catalysed by fumarate hydratase subunit alpha: fumA (CD630DERM_10030); fumarate hydratase subunit beta: fumB (CD630DERM_10040).
D-Glucose 1-phosphate <=> alpha-D-Glucose 6-phosphate (R00959, EC 5.4.2.2). Catalysed by phosphoglucomutase: pgm (CD630DERM_15770), pgmA (CD630DERM_27800).
alpha-D-Glucose 6-phosphate <=> beta-D-Glucose 6-phosphate (R02739, EC 5.3.1.9). Catalysed by glucose-6-phosphate isomerase: pgi (CD630DERM_32850).
alpha-D-Glucose 6-phosphate <=> beta-D-Fructose 6-phosphate (R02740, EC 5.3.1.9). Catalysed by glucose-6-phosphate isomerase: pgi.
alpha-D-Glucose 6-phosphate <=> D-Fructose 6-phosphate (R13199, EC 5.3.1.9). Catalysed by glucose-6-phosphate isomerase: pgi.
D-Glucose 1-phosphate <=> D-Glucose 6-phosphate (R08639, EC 5.4.2.2). Catalysed by phosphoglucomutase: pgm, pgmA.
D-Glucose 6-phosphate <=> D-Glucose. ATP + D-Glucose <=> ADP + D-Glucose 6-phosphate (R00299, EC 2.7.1.2). Catalysed by glucokinase: CD630DERM_24590.
D-Glucose 6-phosphate <=> D-Fructose 6-phosphate (R00771, EC 5.3.1.9). Catalysed by glucose-6-phosphate isomerase: pgi.
Starch <=> D-Glucose 1-phosphate. Starch + Orthophosphate <=> Amylose + D-Glucose 1-phosphate (R02111, EC 2.4.1.1). Catalysed by glycogen phosphorylase: glgP (CD630DERM_08850).
Starch <=> Maltose + Dextrin. Starch <=> Dextrin + Maltose (R02112, EC 3.2.1.133). Catalysed by cyclomaltodextrinase / maltogenic alpha-amylase / neopullulanase: CD630DERM_08860, CD630DERM_21900.
Maltodextrin <=> Maltose. Maltodextrin + H2O <=> Maltose (R11262, EC 3.2.1.133). Catalysed by cyclomaltodextrinase / maltogenic alpha-amylase / neopullulanase: CD630DERM_08860, CD630DERM_21900.
alpha,alpha-Trehalose <=> D-Glucose. alpha,alpha-Trehalose + Orthophosphate <=> D-Glucose + beta-D-Glucose 1-phosphate (R02727, EC 2.4.1.64). Catalysed by alpha,alpha-trehalose phosphorylase: CD630DERM_31290.
L-Homoserine <=> O-Succinyl-L-homoserine. Succinyl-CoA + L-Homoserine <=> CoA + O-Succinyl-L-homoserine (R01777, EC 2.3.1.46). Catalysed by homoserine O-succinyltransferase/O-acetyltransferase: metA (CD630DERM_18260).
Succinate <=> Succinyl-CoA. Succinyl-CoA + Acetate <=> Acetyl-CoA + Succinate (R10343, EC 2.8.3.18). Catalysed by succinyl-CoA:acetate CoA-transferase: cat1 (CD630DERM_23430).
L-Threonine <=> Glycine. L-Threonine <=> Glycine + Acetaldehyde (R00751, EC 4.1.2.48). Catalysed by threonine aldolase: ltaE (CD630DERM_25910).
L-Threonine <=> 2-Oxobutanoate. L-Threonine <=> 2-Oxobutanoate + Ammonia (R00996, EC 4.3.1.19). Catalysed by threonine dehydratase: tdcB.
Aminofructose 6-phosphate <=> Iminoerythrose 4-phosphate. Aminofructose 6-phosphate + D-Ribose 5-phosphate <=> Iminoerythrose 4-phosphate + Sedoheptulose 7-phosphate (R06590, EC 2.2.1.1). Catalysed by transketolase: tkt', tkt1, tkt2, tkt3.
AMP <=> ADP. ATP + AMP <=> 2 ADP (R00127, EC 2.7.4.3). Catalysed by adenylate kinase: adk (CD630DERM_00910).
IMP <=> 1-(5'-Phosphoribosyl)-5-formamido-4-imidazolecarboxamide. IMP + H2O <=> 1-(5'-Phosphoribosyl)-5-formamido-4-imidazolecarboxamide (R01127, EC 3.5.4.10). Catalysed by phosphoribosylaminoimidazolecarboxamide formyltransferase / IMP cyclohydrolase: purH (CD630DERM_02230), CD630DERM_08410.
IMP <=> Xanthosine 5'-phosphate. IMP + NAD+ + H2O <=> Xanthosine 5'-phosphate + NADH + H+ (R01130, EC 1.1.1.205). Catalysed by IMP dehydrogenase: guaB (CD630DERM_23350).
Xanthosine 5'-phosphate <=> Xanthine. Xanthosine 5'-phosphate + Diphosphate <=> Xanthine + 5-Phospho-alpha-D-ribose 1-diphosphate (R02142, EC 2.4.2.22, 2.4.2.8). Catalysed by hypoxanthine phosphoribosyltransferase: hpt (CD630DERM_26910), hpt1 (CD630DERM_32310); xanthine phosphoribosyltransferase: xpt (CD630DERM_23300).
Xanthosine 5'-phosphate <=> Xanthosine. Xanthosine 5'-phosphate + H2O <=> Xanthosine + Orthophosphate (R02719, EC 3.1.3.5). Catalysed by 5'-nucleotidase / UDP-sugar diphosphatase: CD630DERM_25370.
Xanthosine <=> Xanthine. Xanthosine + Orthophosphate <=> Xanthine + alpha-D-Ribose 1-phosphate (R02297, EC 2.4.2.1). Catalysed by purine-nucleoside phosphorylase: pupG (CD630DERM_12240); purine/pyrimidine-nucleoside phosphorylase: CD630DERM_16600.
L-Asparagine <=> L-Aspartate. ATP + L-Aspartate + Ammonia <=> AMP + Diphosphate + L-Asparagine (R00483, EC 6.3.1.1). Catalysed by aspartate--ammonia ligase: asnA (CD630DERM_26950).
L-Asparagine <=> L-Aspartate. L-Asparagine + H2O <=> L-Aspartate + Ammonia (R00485, EC 3.5.1.1). Catalysed by L-asparaginase: ansB (CD630DERM_25160).
L-Asparagine <=> L-Aspartate. ATP + L-Aspartate + L-Glutamine + H2O <=> AMP + Diphosphate + L-Asparagine + L-Glutamate (R00578, EC 6.3.5.4). Catalysed by asparagine synthase (glutamine-hydrolysing): asnB (CD630DERM_03910), asnB1 (CD630DERM_16320).
N-Acetylornithine <=> L-Ornithine. N-Acetylornithine + H2O <=> Acetate + L-Ornithine (R00669, EC 3.5.1.16). Catalysed by acetylornithine deacetylase: argE (CD630DERM_03030).
(S)-Lactate <=> Pyruvate. (S)-Lactate + NAD+ <=> Pyruvate + NADH + H+ (R00703, EC 1.1.1.27). Catalysed by L-lactate dehydrogenase: ldh (CD630DERM_21640).
Ethanol <=> Acetaldehyde. Ethanol + NAD+ <=> Acetaldehyde + NADH + H+ (R00754, EC 1.1.1.1). Catalysed by acetaldehyde dehydrogenase / alcohol dehydrogenase: adhE (CD630DERM_03340), adhE1 (CD630DERM_29660).
5-Phosphoribosylamine <=> 5-Phospho-alpha-D-ribose 1-diphosphate. 5-Phosphoribosylamine + Diphosphate + L-Glutamate <=> L-Glutamine + 5-Phospho-alpha-D-ribose 1-diphosphate + H2O (R01072, EC 2.4.2.14). Catalysed by amidophosphoribosyltransferase: purF (CD630DERM_02200).
Butanoyl-CoA <=> Crotonoyl-CoA. Butanoyl-CoA + FAD <=> FADH2 + Crotonoyl-CoA (R01175, EC 1.3.8.1). Catalysed by butyryl-CoA dehydrogenase: bcd2 (CD630DERM_10540).
beta-D-Glucose <=> beta-D-Glucose 6-phosphate. ATP + beta-D-Glucose <=> ADP + beta-D-Glucose 6-phosphate (R01600, EC 2.7.1.2). Catalysed by glucokinase: CD630DERM_24590.
Apo-[acyl-carrier protein] <=> Acyl-carrier protein. CoA + Apo-[acyl-carrier protein] <=> Adenosine 3',5'-bisphosphate + Acyl-carrier protein (R01625, EC 2.7.8.7). Catalysed by holo-[acyl-carrier protein] synthase: acpS (CD630DERM_34660).
alpha-D-Glucose <=> alpha-D-Glucose 6-phosphate. ATP + alpha-D-Glucose <=> ADP + alpha-D-Glucose 6-phosphate (R01786, EC 2.7.1.2). Catalysed by glucokinase: CD630DERM_24590.
N-Acetylornithine <=> N-Acetyl-L-glutamate 5-semialdehyde. N-Acetylornithine + 2-Oxoglutarate <=> N-Acetyl-L-glutamate 5-semialdehyde + L-Glutamate (R02283, EC 2.6.1.11). Catalysed by acetylornithine/N-succinyldiaminopimelate aminotransferase: argM (CD630DERM_20310).
N6-Acetyl-LL-2,6-diaminoheptanedioate <=> LL-2,6-Diaminoheptanedioate. N6-Acetyl-LL-2,6-diaminoheptanedioate + H2O <=> Acetate + LL-2,6-Diaminoheptanedioate (R02733, EC 3.5.1.47). Catalysed by N-acetyldiaminopimelate deacetylase: CD630DERM_32210.
(S)-3-Hydroxybutanoyl-CoA <=> Crotonoyl-CoA. (S)-3-Hydroxybutanoyl-CoA <=> Crotonoyl-CoA + H2O (R03026, EC 4.2.1.150). Catalysed by short-chain-enoyl-CoA hydratase: crt1 (CD630DERM_08000), crt2 (CD630DERM_10570).
(S)-2-Methylbutanoyl-CoA <=> 2-Methylbut-2-enoyl-CoA. (S)-2-Methylbutanoyl-CoA + Acceptor <=> 2-Methylbut-2-enoyl-CoA + Reduced acceptor (R03172, EC 1.3.8.1). Catalysed by butyryl-CoA dehydrogenase: bcd2.
5-Phosphoribosylamine <=> 5'-Phosphoribosylglycinamide. ATP + 5-Phosphoribosylamine + Glycine <=> ADP + Orthophosphate + 5'-Phosphoribosylglycinamide (R04144, EC 6.3.4.13). Catalysed by phosphoribosylamine---glycine ligase: purD (CD630DERM_02240).
5'-Phosphoribosylglycinamide <=> 5'-Phosphoribosyl-N-formylglycinamide. 10-Formyltetrahydrofolate + 5'-Phosphoribosylglycinamide <=> Tetrahydrofolate + 5'-Phosphoribosyl-N-formylglycinamide (R04325, EC 2.1.2.2). Catalysed by phosphoribosylglycinamide formyltransferase 1: purN (CD630DERM_02220).
5'-Phosphoribosyl-N-formylglycinamide <=> 2-(Formamido)-N1-(5'-phosphoribosyl)acetamidine. ATP + 5'-Phosphoribosyl-N-formylglycinamide + L-Glutamine + H2O <=> ADP + Orthophosphate + 2-(Formamido)-N1-(5'-phosphoribosyl)acetamidine + L-Glutamate (R04463, EC 6.3.5.3). Catalysed by phosphoribosylformylglycinamidine synthase: purL (CD630DERM_02250).
2-(Formamido)-N1-(5'-phosphoribosyl)acetamidine <=> Aminoimidazole ribotide. ATP + 2-(Formamido)-N1-(5'-phosphoribosyl)acetamidine <=> ADP + Orthophosphate + Aminoimidazole ribotide (R04208, EC 6.3.3.1). Catalysed by phosphoribosylformylglycinamidine cyclo-ligase: purG (CD630DERM_02210).
5-Carboxyamino-1-(5-phospho-D-ribosyl)imidazole <=> 1-(5-Phospho-D-ribosyl)-5-amino-4-imidazolecarboxylate (R07405, EC 5.4.99.18). Catalysed by 5-(carboxyamino)imidazole ribonucleotide mutase: purE (CD630DERM_02180).
1-(5-Phospho-D-ribosyl)-5-amino-4-imidazolecarboxylate <=> 1-(5'-Phosphoribosyl)-5-amino-4-(N-succinocarboxamide)-imidazole. ATP + 1-(5-Phospho-D-ribosyl)-5-amino-4-imidazolecarboxylate + L-Aspartate <=> ADP + Orthophosphate + 1-(5'-Phosphoribosyl)-5-amino-4-(N-succinocarboxamide)-imidazole (R04591, EC 6.3.2.6). Catalysed by phosphoribosylaminoimidazole-succinocarboxamide synthase: purC (CD630DERM_02190), CD630DERM_04890.
1-(5'-Phosphoribosyl)-5-amino-4-(N-succinocarboxamide)-imidazole <=> 1-(5'-Phosphoribosyl)-5-amino-4-imidazolecarboxamide. 1-(5'-Phosphoribosyl)-5-amino-4-(N-succinocarboxamide)-imidazole <=> Fumarate + 1-(5'-Phosphoribosyl)-5-amino-4-imidazolecarboxamide (R04559, EC 4.3.2.2). Catalysed by adenylosuccinate lyase: purB (CD630DERM_13340).
1-(5'-Phosphoribosyl)-5-amino-4-imidazolecarboxamide <=> 1-(5'-Phosphoribosyl)-5-formamido-4-imidazolecarboxamide. 10-Formyltetrahydrofolate + 1-(5'-Phosphoribosyl)-5-amino-4-imidazolecarboxamide <=> Tetrahydrofolate + 1-(5'-Phosphoribosyl)-5-formamido-4-imidazolecarboxamide (R04560, EC 2.1.2.3). Catalysed by phosphoribosylaminoimidazolecarboxamide formyltransferase / IMP cyclohydrolase: purH, CD630DERM_08410.
Links Sinigrin and Sinigrin-6-phosphate. Sinigrin + Protein N(pi)-phospho-L-histidine <=> Sinigrin-6-phosphate + Protein histidine (R13791, EC 2.7.1.-). Catalysed by beta-glucoside PTS system EIICBA component: bglF (CD630DERM_03880), bglF1 (CD630DERM_08160), bglF2 (CD630DERM_30970), bglF3 (CD630DERM_31160), bglF4 (CD630DERM_31250), CD630DERM_31270, bglF5 (CD630DERM_31370).
UDP-glucose <=> D-Glucose 1-phosphate. UTP + D-Glucose 1-phosphate <=> Diphosphate + UDP-glucose (R00289, EC 2.7.7.9). Catalysed by UTP--glucose-1-phosphate uridylyltransferase: gtaB (CD630DERM_27150), gtaB1 (CD630DERM_34880).
D-Fructose <=> D-Fructose 6-phosphate. ATP + D-Fructose <=> ADP + D-Fructose 6-phosphate (R00760, EC 2.7.1.4). Catalysed by fructokinase: scrK (CD630DERM_18060).
Sucrose <=> D-Fructose. Sucrose + H2O <=> D-Fructose + D-Glucose (R00801, EC 3.2.1.20, 3.2.1.26). Catalysed by alpha-glucosidase: CD630DERM_04680; beta-fructofuranosidase: scrB (CD630DERM_18050).
Enzyme N6-(dihydrolipoyl)lysine + NAD+ <=> Enzyme N6-(lipoyl)lysine + NADH + H+ (R07618, EC 1.8.1.4). Catalysed by dihydrolipoyl dehydrogenase: acoL, CD630DERM_07230.
Sinigrin-6-phosphate + H2O <=> Allyl isothiocyanate + Sulfate + D-Glucose 6-phosphate (R13792, EC 3.2.1.86). Catalysed by 6-phospho-beta-glucosidase: bglA (CD630DERM_03890), CD630DERM_08180, bglA1 (CD630DERM_30790), bglA2 (CD630DERM_30950), bglA3 (CD630DERM_30960), bglA4 (CD630DERM_31150), bglA5 (CD630DERM_31240), bglA6 (CD630DERM_31300), bglA7 (CD630DERM_31360).

Other genes on the map:
ppdK (CD630DERM_24100): Pyruvate phosphate dikinase(ATP:pyruvate,phosphate phosphotransferase) [K01006; EC 2.7.9.1]
plsX (CD630DERM_11780): Fatty acid/phospholipid synthesis protein PlsX [K03621; EC 2.3.1.274]

This pathway is Biosynthesis of secondary metabolites - Clostridioides difficile 630Derm.
KEGG pathway pdf01110

Modules complete in this genome:
Cysteine biosynthesis, serine => cysteine (M00021)
Threonine biosynthesis, aspartate => homoserine => threonine (M00018)
Leucine biosynthesis, 2-oxoisovalerate => 2-oxoisocaproate (M00432)
